blankName (saracardoso/Metabolic_Models): Glutathione metabolism
Organism: Homo sapiens
17 reactions and 33 genes.

- formylglutathione + H+ + NADH ⇌ hydroxymethylglutathione + NAD+ in the cytosol. MAR03933 (EC 1.1.1.284), encoded by ADH5. PMID 18288723.
- formylglutathione + H2O → formate + GSH + H+ in the cytosol. MAR03937 (EC 3.1.2.12), encoded by ESD. PMID 18288723.
- 2 GSH + H2O2 → GSSG + 2 H2O in the cytosol. MAR04116 (EC 1.11.1.9, 1.11.1.15), encoded by GPX7 or PRDX1 or PRDX6 or PRDX5 or GPX8 or PRDX3 or GPX4 or PRDX2 or GPX2 or GPX6 or GPX3 or GPX5 or GPX1. PMID 12427732, 2229017, 25178, 28781, 4209402, 6882790, 7437054.
- GSSG + H+ + NADH → 2 GSH + NAD+ in the cytosol. MAR03868 (EC 1.8.1.7), encoded by GSR. PMID 10781871, 12821209, 237878, 31912, 4380255, 8981046, 9621574.
- GSH + H2O → cys-gly + glutamate in the cytosol. MAR04175 (EC 2.3.2.2, 3.4.11.4), encoded by GGT5 or GGT1 or GGTLC2 or GGT7 or GGT2P or GGT6 or GGTLC3. PMID 1968061, 3511062.
- cys-gly + H2O → cysteine + glycine in the cytosol. MAR04328 (EC 3.4.11.1, 3.4.11.2), encoded by LAP3 or NPEPPS or ANPEP. PMID 16189153, 9751082.
- ATP + cysteine + glutamate → ADP + gamma-glutamyl-cysteine + H+ + Pi in the cytosol. MAR04324 (EC 6.3.2.2), encoded by GCLC and GCLM. PMID 10218110, 10978506.
- ATP + gamma-glutamyl-cysteine + glycine → ADP + GSH + H+ + Pi in the cytosol. MAR04326 (EC 6.3.2.3), encoded by GSS. PMID 10978506, 11080313, 2888673.
- alanine [cytosol] + GSH [cytosol] → (5-L-glutamyl)-L-amino acid [extracellular] + cys-gly [extracellular]. MAR08769 (EC 2.3.2.2), encoded by GGT5 or GGT1 or GGTLC2 or GGT7 or GGT2P or GGTLC1 or GGT6.
- (5-L-glutamyl)-L-amino acid [extracellular] → 5-oxoproline [cytosol] + alanine [cytosol]. MAR08770 (EC 2.3.2.4), encoded by GGCT or GGACT.
- 5-oxoproline + ATP + 2 H2O → ADP + glutamate + H+ + Pi in the cytosol. MAR03889 (EC 3.5.2.9), encoded by OPLAH. PMID 10078874, 9516961.
- cys-gly + H2O → cysteine + glycine in the extracellular. MAR04329 (EC 3.4.11.1, 3.4.11.2), encoded by LAP3 or NPEPPS or ANPEP. PMID 16189153, 9751082.
- gamma-glutamyl-cysteine → 5-oxoproline + cysteine in the cytosol. MAR04708 (EC 2.3.2.4), encoded by GGCT or GGACT. PMID 6137189.
- 2 GSH + H2O2 → GSSG + 2 H2O in the extracellular. MAR04120 (EC 1.11.1.9, 1.11.1.15), encoded by GPX7 or PRDX1 or PRDX6 or PRDX5 or GPX8 or PRDX3 or GPX4 or PRDX2 or GPX2 or GPX6 or GPX3 or GPX5 or GPX1. PMID 12427732, 2229017, 25178, 28781, 4209402, 6882790, 7437054.
- GSH + H2O → cys-gly + glutamate in the extracellular. MAR04176 (EC 2.3.2.2, 3.4.11.4), encoded by GGT5 or GGT1 or GGTLC2 or GGT7 or GGT2P or GGT6 or GGTLC3. PMID 1968061, 3511062.
- GSSG + H+ + NADH → 2 GSH + NAD+ in the mitochondria. MAR03869 (EC 1.8.1.7), encoded by GSR. PMID 10781871, 12821209, 237878, 31912, 4380255, 8981046, 9621574.
- 2 GSH + H2O2 → GSSG + 2 H2O in the mitochondria. MAR04121 (EC 1.11.1.9, 1.11.1.15), encoded by GPX7 or PRDX1 or PRDX6 or PRDX5 or GPX8 or PRDX3 or GPX4 or PRDX2 or GPX2 or GPX6 or GPX3 or GPX5 or GPX1. PMID 12427732, 2229017, 25178, 28781, 4209402, 6882790, 7437054.

Genes: GSR, OPLAH, ADH5, ESD, GPX7, PRDX1, PRDX6, PRDX5, GPX8, PRDX3, GPX4, PRDX2, GPX2, GPX6, GPX3, GPX5, GPX1, GGT5, GGT1, GGTLC2, GGT7, GGT2P, GGT6, GGTLC3, GCLC, GCLM, GSS, LAP3, NPEPPS, ANPEP, GGCT, GGACT, GGTLC1